One subsystem of SRR9275397.asm1 (Gibbons-Lab/2021_microbiome_course_data), a genome-scale metabolic model of an organism or community that the file does not name: 8 reactions and 2 genes.
The model file names no subsystems; reactions are grouped by the subsystem or pathway that their identifiers have in BiGG, VMH, KEGG or MetaCyc, so a group may be only a fragment of its pathway.

1. Carboxymycobactin secretion  to periplasm
   Carboxymycobactin T (R=8 carbon, final carbon is carboxyl group) [cytosol] + H+ [periplasm] -> Carboxymycobactin T (R=8 carbon, final carbon is carboxyl group) [periplasm] + H+ [cytosol]

2. Carboxymycobactin secretion  to extracellular
   Carboxymycobactin T (R=8 carbon, final carbon is carboxyl group) [periplasm] + H+ [periplasm] -> Carboxymycobactin T (R=8 carbon, final carbon is carboxyl group) [extracellular space] + H+ [cytosol]

3. Iron transport from ferric dicitrate via ABC system  periplasm
   ATP [cytosol] + Fe(III)dicitrate [periplasm] + H2O [cytosol] -> ADP [cytosol] + Fe(III)dicitrate [cytosol] + H+ [cytosol] + Phosphate [cytosol]
   Genes: k141_124_7

4. Ferric dicitrate chelation
   2 Citrate + Iron (Fe3+) <-> Fe(III)dicitrate  (cytosol)
   Genes: none (spontaneous)

5. Ferrypioverdine  Pputida specific  Ton dependent transport
   Ferrypyoverdine P putida KT2440 specific [extracellular space] + H+ [periplasm] -> Ferrypyoverdine P putida KT2440 specific [periplasm] + H+ [cytosol]

6. Ferrypyoverdine  dissociation reduction  Pputida specific
   2 Ferrypyoverdine P putida KT2440 specific + Reduced pyrroloquinoline-quinone <-> 2 Fe2+ + 2 H+ + Pyrroloquinoline-quinone + 2 Pyoverdine P putida specific  (periplasm)

7. Pyoverdine export system
   ATP [cytosol] + H2O [cytosol] + Pyoverdine P putida specific [periplasm] -> ADP [cytosol] + H+ [cytosol] + Phosphate [cytosol] + Pyoverdine P putida specific [extracellular space]
   Genes: k141_140_184

8. Ferripyoverdine complex formation  P putida KT2440 specific
   Iron (Fe3+) + Pyoverdine P putida specific <-> Ferrypyoverdine P putida KT2440 specific  (extracellular space)
   Genes: none (spontaneous)

Genes: k141_124_7, k141_140_184

Subsystem: Iron uptake and metabolism